# Cardiolipin Biosynthesis CL(16:0/16:0/23:0/25:0) (SMP0301496)

Organism: Mus musculus
Category: Metabolite Pathway / Metabolic

## Summary
Cardiolipin (CL) is an important component of the inner mitochondrial membrane where it constitutes about 20% of the total lipid composition. It is essential for the optimal function of numerous enzymes that are involved in mitochondrial energy metabolism (Wikipedia). Cardiolipin biosynthesis occurs mainly in the mitochondria, but there also exists an alternative synthesis route for CDP-diacylglycerol that takes place in the endoplasmic reticulum. This second route may supplement this pathway. All membrane-localized enzymes are coloured dark green in the image. First, dihydroxyacetone phosphate (or glycerone phosphate) from glycolysis is used by the cytosolic enzyme glycerol-3-phosphate dehydrogenase [NAD(+)] to synthesize sn-glycerol 3-phosphate. Second, the mitochondrial outer membrane enzyme glycerol-3-phosphate acyltransferase esterifies an acyl-group to the sn-1 position of sn-glycerol 3-phosphate to form 1-acyl-sn-glycerol 3-phosphate (lysophosphatidic acid or LPA). Third, the enzyme 1-acyl-sn-glycerol-3-phosphate acyltransferase converts LPA into phosphatidic acid (PA or 1,2-diacyl-sn-glycerol 3-phosphate) by esterifying an acyl-group to the sn-2 position of the glycerol backbone. PA is then transferred to the inner mitochondrial membrane to continue cardiolipin synthesis. Fourth, magnesium-dependent phosphatidate cytidylyltransferase catalyzes the conversion of PA into CDP-diacylglycerol. Fifth, CDP-diacylglycerol--glycerol-3-phosphate 3-phosphatidyltransferase synthesizes phosphatidylglycerophosphate (PGP). Sixth, phosphatidylglycerophosphatase and protein-tyrosine phosphatase dephosphorylates PGP to form phosphatidylglycerol (PG). Last, cardiolipin synthase catalyzes the synthesis of cardiolipin by transferring a phosphatidyl group from a second CDP-diacylglycerol to PG. It requires a divalent metal cation cofactor.

## Proteins
Glycerol-3-phosphate dehydrogenase [NAD(+)], cytoplasmic (Gpd1, P13707); Glycerol-3-phosphate dehydrogenase [NAD(+)], cytoplasmic (Gpd1, Q5DTS5); 1-Acyl-sn-glycerol-3-phosphate acyltransferase epsilon (Agpat5, Q9D1E8); 1-acyl-sn-glycerol-3-phosphate acyltransferase epsilon (Agpat5, Q8CGN6); Phosphatidate cytidylyltransferase 2 (Cds2, Q99L43); Phosphatidate cytidylyltransferase 2 (Cds2, Q6NSU1); CDP-diacylglycerol--glycerol-3-phosphate 3-phosphatidyltransferase, mitochondrial (Pgs1, Q8BHF7); CDP-diacylglycerol--glycerol-3-phosphate 3-phosphatidyltransferase, mitochondrial (Pgs1, Q8R4R7); Phosphatidylglycerophosphatase and protein-tyrosine phosphatase 1 (Ptpmt1, Q66GT5); Phosphatidylglycerophosphatase and protein-tyrosine phosphatase 1 (Ptpmt1, Q9D622); Glycerol-3-phosphate acyltransferase; Cardiolipin synthase

## Genes in the diagram
Gpam, Crls1

## Metabolites
CDP-DG(14:0/14:0); CDP-DG(16:0/14:0); Coenzyme A; Cytidine monophosphate; Cytidine triphosphate; Dihydroxyacetone phosphate; Glycerol 3-phosphate; Hydrogen Ion; LysoPA(16:0/0:0); NAD; NADH; Oleoyl-CoA; PA(16:0/14:0); PG(16:0/16:0); PGP(16:0/14:0); Phosphate; Pyrophosphate; Tetradecanoyl-CoA ; Water

## Reactions among these elements
1. Dihydroxyacetone phosphate + NADH => Glycerol 3-phosphate + NAD; catalysed by Glycerol-3-phosphate dehydrogenase [NAD(+)], cytoplasmic (Gpd1)

## References
PMID 3027100, PMID 3755721, PMID 3015943, PMID 1721057, PMID 16682971, PMID 16141072